A KEGG organism pathway
Organism: Hyphomicrobium sp. 1Nfss2.1 (Prokaryotes > Bacteria > Alphaproteobacteria > Hyphomicrobium)
The steps and any description are KEGG's general ones. This genome's genes are matched to them by orthology.
Only part of this genome's gene assignments is listed here.

[Reaction sequence 1]
1. Nitrate <=> Nitrite. Nitrite + Acceptor + H2O <=> Nitrate + Reduced acceptor (R00798, EC 1.7.99.-). Catalysed by nitrate reductase gamma subunit: narI (HNF_3828).
2. Nitrite => Ammonia. Ammonia + 3 NAD+ + 2 H2O <=> Nitrite + 3 NADH + 3 H+ (R00787, EC 1.7.1.4). Catalysed by nitrite reductase [NAD(P)H] large subunit: nasD (HNF_0594). Alternatively: Ammonia + 3 NADP+ + 2 H2O <=> Nitrite + 3 NADPH + 3 H+ (R00789, EC 1.7.1.4). Catalysed by nitrite reductase [NAD(P)H] large subunit: nasD.

[Further reactions]
* Nitrogen => Ammonia. 16 ATP + Nitrogen + 8 Reduced ferredoxin + 8 H+ + 16 H2O <=> 16 Orthophosphate + 16 ADP + 8 Oxidized ferredoxin + 2 Ammonia + Hydrogen (R05185, EC 1.18.6.1). Catalysed by nitrogenase molybdenum-iron protein alpha chain: nifD (HNF_2614); nitrogenase iron protein NifH: nifH (HNF_2613).
* Nitrite => Nitric oxide. Nitric oxide + H2O + Ferricytochrome c <=> Nitrite + Ferrocytochrome c + H+ (R00783, EC 1.7.2.1). Catalysed by nitrite reductase (NO-forming): nirK (HNF_3861).
* Nitrite => Nitric oxide. Nitric oxide + H2O + Oxidized azurin <=> Nitrite + Reduced azurin + H+ (R00785, EC 1.7.2.1). Catalysed by nitrite reductase (NO-forming): nirK.
* Nitrate => Nitrite. Nitrate + Hydroquinone <=> Nitrite + Quinone + H2O (R09497, EC 1.7.5.1). Catalysed by nitrate reductase gamma subunit: narI.
* Ammonia => L-Glutamine. ATP + L-Glutamate + Ammonia <=> ADP + Orthophosphate + L-Glutamine (R00253, EC 6.3.1.2). Catalysed by glutamine synthetase: glnT (HNF_0004), glnII (HNF_1080), glnT (HNF_3246).
* L-Glutamate <=> Ammonia. L-Glutamate + NADP+ + H2O <=> 2-Oxoglutarate + Ammonia + NADPH + H+ (R00248, EC 1.4.1.13, 1.4.1.4). Catalysed by glutamate dehydrogenase (NADP+): gdhA (HNF_3814); glutamate synthase (NADPH) large chain: gltB (HNF_2027).
* L-Glutamine => L-Glutamate. 2 L-Glutamate + NADP+ <=> L-Glutamine + 2-Oxoglutarate + NADPH + H+ (R00114, EC 1.4.1.13). Catalysed by glutamate synthase (NADPH) large chain: gltB.
* CO2 => HCO3-. HCO3- + H+ <=> CO2 + H2O (R10092, EC 4.2.1.1). Catalysed by carbonic anhydrase: cah (HNF_0323).

[Other genes on the map]
* narK (HNF_0593): MFS transporter, NNP family, nitrate/nitrite transporter [K02575]
* narK (HNF_3826): MFS transporter, NNP family, nitrate/nitrite transporter [K02575]
* narK (HNF_3832): MFS transporter, NNP family, nitrate/nitrite transporter [K02575]

The pathway described above: Nitrogen metabolism - Hyphomicrobium sp. 1Nfss2.1
KEGG pathway hyph00910
Class: Metabolism > Energy metabolism

[Modules complete in this genome]
* Assimilatory nitrate reduction, nitrate => ammonia (M00531)
